A KEGG organism pathway
Organism: Bacillus sp. N1-1 (Prokaryotes > Bacteria > Bacilli > Bacillus)
Projected from a reference pathway through KEGG orthologs, so not all of it need apply to this organism.
Only part of this genome's gene assignments is listed here. (part 3 of 3)

## Further reactions
- GDP-mannose <=> GDP-4-dehydro-6-deoxy-D-mannose. GDP-mannose <=> GDP-4-dehydro-6-deoxy-D-mannose + H2O (R00888, EC 4.2.1.47). Catalysed by GDPmannose 4,6-dehydratase: gmd (GNK04_20915).
- N6-(1,2-Dicarboxyethyl)-AMP <=> AMP. N6-(1,2-Dicarboxyethyl)-AMP <=> Fumarate + AMP (R01083, EC 4.3.2.2). Catalysed by adenylosuccinate lyase: purB.
- Xanthosine 5'-phosphate <=> GMP. ATP + Xanthosine 5'-phosphate + Ammonia <=> AMP + Diphosphate + GMP (R01230, EC 6.3.5.2). Catalysed by GMP synthase (glutamine-hydrolysing): guaA (GNK04_01645).
- Xanthosine 5'-phosphate <=> GMP. ATP + Xanthosine 5'-phosphate + L-Glutamine + H2O <=> AMP + Diphosphate + GMP + L-Glutamate (R01231, EC 6.3.5.2). Catalysed by GMP synthase (glutamine-hydrolysing): guaA.
- Agmatine <=> Putrescine. Agmatine + H2O <=> Putrescine + Urea (R01157, EC 3.5.3.11). Catalysed by agmatinase: speB (GNK04_21795).
- D-arabino-Hex-3-ulose 6-phosphate <=> D-Fructose 6-phosphate (R05339, EC 5.3.1.27). Catalysed by 6-phospho-3-hexuloisomerase: hxlB (GNK04_01935), hxlB (GNK04_19935).
- [Protein]-S8-aminomethyldihydrolipoyllysine + Tetrahydrofolate <=> Dihydrolipoylprotein + 5,10-Methylenetetrahydrofolate + Ammonia (R04125, EC 2.1.2.10). Catalysed by glycine cleavage system T protein (aminomethyltransferase): gcvT.
- UDP-alpha-D-galactose <=> UDP-glucose. UDP-glucose <=> UDP-alpha-D-galactose (R00291, EC 5.1.3.2). Catalysed by UDP-glucose 4-epimerase: galE (GNK04_19600), galE (GNK04_19670).
- 3-Phosphonooxypyruvate <=> O-Phospho-L-serine. O-Phospho-L-serine + 2-Oxoglutarate <=> 3-Phosphonooxypyruvate + L-Glutamate (R04173, EC 2.6.1.52). Catalysed by phosphoserine aminotransferase: serC.
- 4-Aminobutanoate <=> Succinate semialdehyde. 4-Aminobutanoate + 2-Oxoglutarate <=> Succinate semialdehyde + L-Glutamate (R01648, EC 2.6.1.19). Catalysed by 4-aminobutyrate aminotransferase / (S)-3-amino-2-methylpropionate transaminase / 5-aminovalerate transaminase: gabT.
- L-Arogenate <=> L-Phenylalanine. L-Arogenate <=> L-Phenylalanine + H2O + CO2 (R00691, EC 4.2.1.51). Catalysed by prephenate dehydratase: pheA.
- N-Acetyl-D-glucosamine <=> N-Acetyl-D-glucosamine 6-phosphate. ATP + N-Acetyl-D-glucosamine <=> ADP + N-Acetyl-D-glucosamine 6-phosphate (R01201, EC 2.7.1.59). Catalysed by N-acetylmuramate/N-acetylglucosamine kinase: GNK04_19780.
- Starch <=> D-Glucose 1-phosphate. Starch + Orthophosphate <=> Amylose + D-Glucose 1-phosphate (R02111, EC 2.4.1.1). Catalysed by pullulanase: pulA (GNK04_16635).
- Ubiquinone + NADH + H+ => Ubiquinol + NAD+. Ubiquinone + NADH + H+ + 4 H+ <=> Ubiquinol + NAD+ + 4 H+ (R11945, EC 7.1.1.2). Catalysed by NADH-quinone oxidoreductase subunit H: nuoH (GNK04_21505); NADH-quinone oxidoreductase subunit I: nuoI (GNK04_21500); NADH-quinone oxidoreductase subunit K: nuoK (GNK04_21490); NADH-quinone oxidoreductase subunit L: nuoL (GNK04_21485); NADH-quinone oxidoreductase subunit N: nuoN (GNK04_21475).
- D-Ribose 5-phosphate <=> 5-Phospho-alpha-D-ribose 1-diphosphate. ATP + D-Ribose 5-phosphate <=> AMP + 5-Phospho-alpha-D-ribose 1-diphosphate (R01049, EC 2.7.6.1). Catalysed by ribose-phosphate pyrophosphokinase: prs (GNK04_05675).
- D-Ribose 5-phosphate + D-Glyceraldehyde 3-phosphate + L-Glutamine <=> Pyridoxal phosphate. D-Ribose 5-phosphate + D-Glyceraldehyde 3-phosphate + L-Glutamine <=> Pyridoxal phosphate + L-Glutamate + 3 H2O + Orthophosphate (R10089, EC 4.3.3.6). Catalysed by pyridoxal 5'-phosphate synthase pdxS subunit: pdxS (GNK04_00070); pyridoxal 5'-phosphate synthase pdxT subunit: pdxT (GNK04_00075).
- 2-Oxoadipate <=> Glutaryl-CoA. 2-Oxoadipate + CoA + NAD+ <=> Glutaryl-CoA + CO2 + NADH + H+ (R01933, EC 1.2.1.-). Catalysed by 2-oxoglutarate dehydrogenase E2 component (dihydrolipoamide succinyltransferase): odhB.
- Malonyl-[acyl-carrier protein] + Hexadecanoyl-[acp] <=> 3-Oxostearoyl-[acp]. Hexadecanoyl-[acp] + Malonyl-[acyl-carrier protein] <=> 3-Oxostearoyl-[acp] + Acyl-carrier protein + CO2 (R07762, EC 2.3.1.179). Catalysed by 3-oxoacyl-[acyl-carrier-protein] synthase II: fabF.
- (2E)-Octadecenoyl-[acp] <=> Octadecanoyl-[acyl-carrier protein]. (2E)-Octadecenoyl-[acp] + NADH + H+ <=> Octadecanoyl-[acyl-carrier protein] + NAD+ (R07765, EC 1.3.1.9). Catalysed by enoyl-[acyl-carrier protein] reductase I: fabI.
- 3-Oxopropanoate <=> beta-Alanine. beta-Alanine + 2-Oxoglutarate <=> 3-Oxopropanoate + L-Glutamate (R00908, EC 2.6.1.19). Catalysed by 4-aminobutyrate aminotransferase / (S)-3-amino-2-methylpropionate transaminase / 5-aminovalerate transaminase: gabT.
- Propanoyl-CoA <=> Propanoyl phosphate. Propanoyl-CoA + Orthophosphate <=> Propanoyl phosphate + CoA (R00921, EC 2.3.1.8). Catalysed by phosphate acetyltransferase: pta.
- L-Glutamate <=> L-Glutamine. L-Glutamine + H2O <=> L-Glutamate + Ammonia (R00256, EC 3.5.1.2, 6.3.5.5). Catalysed by glutaminase: glsA (GNK04_09605); carbamoyl-phosphate synthase large subunit: carB; phosphoribosylformylglycinamidine synthase subunit PurQ / glutaminase: purQ.
- L-Glutamate <=> D-Glutamate (R00260, EC 5.1.1.3). Catalysed by glutamate racemase: racE (GNK04_15865).
- 2-Oxoglutarate <=> L-Glutamate. 2 L-Glutamate + NADP+ <=> L-Glutamine + 2-Oxoglutarate + NADPH + H+ (R00114, EC 1.4.1.13). Catalysed by glutamate synthase (NADPH) large chain: gltB; glutamate synthase (NADPH) small chain: GNK04_11655.
- 2-Oxoglutarate <=> L-Glutamate. L-Glutamate + NAD+ + H2O <=> 2-Oxoglutarate + Ammonia + NADH + H+ (R00243, EC 1.4.1.3). Catalysed by glutamate dehydrogenase (NAD(P)+): GNK04_05745.
- (4R)-4-Hydroxy-2-oxoglutarate <=> L-erythro-4-Hydroxyglutamate. D-Aspartate + (4R)-4-Hydroxy-2-oxoglutarate <=> Oxaloacetate + L-erythro-4-Hydroxyglutamate (R05053, EC 2.6.1.21). Catalysed by D-alanine transaminase: dat (GNK04_10915).
- Glyoxylate <=> Glycolate. Glycolate + Acceptor <=> Glyoxylate + Reduced acceptor (R00476, EC 1.1.99.14). Catalysed by glycolate dehydrogenase FAD-linked subunit: GNK04_12075.
- Glycolaldehyde <=> Glycolate. Glycolaldehyde + NAD+ + H2O <=> Glycolate + NADH + H+ (R01333, EC 1.2.1.21). Catalysed by lactaldehyde dehydrogenase / glycolaldehyde dehydrogenase: aldA (GNK04_11500).
- Glycine <=> L-Threonine. L-Threonine <=> Glycine + Acetaldehyde (R00751, EC 4.1.2.48). Catalysed by threonine aldolase: ltaE (GNK04_17375).
- L-Threonine <=> L-2-Amino-3-oxobutanoic acid. L-Threonine + NAD+ <=> L-2-Amino-3-oxobutanoic acid + NADH + H+ (R01465, EC 1.1.1.103). Catalysed by threonine 3-dehydrogenase: tdh (GNK04_10560).
- alpha-D-Ribose 1,2-cyclic phosphate 5-phosphate <=> D-Ribose 1,5-bisphosphate. alpha-D-Ribose 1,2-cyclic phosphate 5-phosphate + H2O <=> D-Ribose 1,5-bisphosphate (R10205, EC 3.1.4.55). Catalysed by phosphoribosyl 1,2-cyclic phosphate phosphodiesterase: GNK04_08060.
- Methylglyoxal <=> Pyruvate. Methylglyoxal + NAD+ + H2O <=> Pyruvate + NADH + H+ (R00203, EC 1.2.1.22). Catalysed by lactaldehyde dehydrogenase / glycolaldehyde dehydrogenase: aldA.
- Pyruvate <=> Acetyl phosphate. Pyruvate + Orthophosphate + Oxygen <=> Acetyl phosphate + Hydrogen peroxide + CO2 (R00207, EC 1.2.3.3). Catalysed by pyruvate oxidase: GNK04_04250.
- Pyruvate <=> Acetyl-CoA. Pyruvate + CoA + NAD+ <=> Acetyl-CoA + CO2 + NADH + H+ (R00209, EC 1.2.1.104). Catalysed by pyruvate dehydrogenase E1 component subunit alpha: pdhA (GNK04_03375), pdhA (GNK04_09485); pyruvate dehydrogenase E2 component (dihydrolipoyllysine-residue acetyltransferase): GNK04_03385, GNK04_04595.
- Pyruvate <=> (S)-Lactate. (S)-Lactate + NAD+ <=> Pyruvate + NADH + H+ (R00703, EC 1.1.1.27). Catalysed by L-lactate dehydrogenase: GNK04_18215.
- Pyruvate <=> L-Cysteine. L-Cysteine + H2O <=> Hydrogen sulfide + Pyruvate + Ammonia (R00782, EC 4.4.1.13). Catalysed by cysteine-S-conjugate beta-lyase: metC.
- L-Cystine <=> Thiocysteine. L-Cystine + H2O <=> Pyruvate + Ammonia + Thiocysteine (R02408, EC 4.4.1.13). Catalysed by cysteine-S-conjugate beta-lyase: metC.
- Pyruvate <=> D-Alanine. D-Alanine + 2-Oxoglutarate <=> Pyruvate + D-Glutamate (R01148, EC 2.6.1.21). Catalysed by D-alanine transaminase: dat.
- Pyruvate <=> D-Alanine. D-Amino acid + Pyruvate <=> 2-Oxo acid + D-Alanine (R01344, EC 2.6.1.21). Catalysed by D-alanine transaminase: dat.
- Phosphoenolpyruvate <=> Pyruvate. Nucleoside triphosphate + Pyruvate <=> NDP + Phosphoenolpyruvate (R02320, EC 2.7.1.40). Catalysed by pyruvate kinase: pyk.
- Oxaloacetate <=> L-Aspartate. L-Aspartate + H2O + Oxygen <=> Oxaloacetate + Ammonia + Hydrogen peroxide (R00357, EC 1.4.3.2). Catalysed by L-amino-acid oxidase: GNK04_05810.
- 2-Oxoglutarate <=> Succinyl-CoA. 2-Oxoglutarate + CoA + NAD+ <=> Succinyl-CoA + CO2 + NADH + H+ (R08549, EC 1.2.1.105). Catalysed by 2-oxoglutarate dehydrogenase E2 component (dihydrolipoamide succinyltransferase): odhB.
- D-Glutamate <=> D-Glutamine. D-Glutamine + H2O <=> D-Glutamate + Ammonia (R01579, EC 3.5.1.2). Catalysed by glutaminase: glsA; phosphoribosylformylglycinamidine synthase subunit PurQ / glutaminase: purQ.
- (S)-Methylmalonate semialdehyde <=> Propanoyl-CoA. (S)-Methylmalonate semialdehyde + CoA + NAD+ <=> Propanoyl-CoA + CO2 + NADH + H+ (R00935, EC 1.2.1.27). Catalysed by malonate-semialdehyde dehydrogenase (acetylating) / methylmalonate-semialdehyde dehydrogenase: mmsA.
- (S)-Methylmalonate semialdehyde <=> L-3-Aminoisobutanoate. L-3-Aminoisobutanoate + 2-Oxoglutarate <=> (S)-Methylmalonate semialdehyde + L-Glutamate (R04188, EC 2.6.1.22). Catalysed by 4-aminobutyrate aminotransferase / (S)-3-amino-2-methylpropionate transaminase / 5-aminovalerate transaminase: gabT.
- D-Phenylalanine <=> Phenylpyruvate. D-Phenylalanine + 2-Oxoglutarate <=> Phenylpyruvate + D-Glutamate (R01582, EC 2.6.1.21). Catalysed by D-alanine transaminase: dat.
- L-Phenylalanine <=> Phenylpyruvate. L-Phenylalanine + H2O + Oxygen <=> Phenylpyruvate + Ammonia + Hydrogen peroxide (R00689, EC 1.4.3.2). Catalysed by L-amino-acid oxidase: GNK04_05810.
- L-Phenylalanine <=> 2-Phenylacetamide. L-Phenylalanine + Oxygen <=> 2-Phenylacetamide + CO2 (R00698, EC 1.11.1.21). Catalysed by catalase-peroxidase: katG (GNK04_01885).
- 4-Coumaryl alcohol <=> p-Hydroxyphenyl lignin (R04007, EC 1.11.1.21). Catalysed by catalase-peroxidase: katG.
- Coniferyl alcohol <=> Guaiacyl lignin (R02596, EC 1.11.1.21). Catalysed by catalase-peroxidase: katG.
- Sinapyl alcohol <=> Syringyl lignin (R03919, EC 1.11.1.21). Catalysed by catalase-peroxidase: katG.
- Itaconate <=> Itaconyl-CoA. ATP + Itaconate + CoA <=> ADP + Orthophosphate + Itaconyl-CoA (R02404, EC 6.2.1.5). Catalysed by succinyl-CoA synthetase alpha subunit: sucD; succinyl-CoA synthetase beta subunit: sucC.
- GTP <=> Guanosine 3'-diphosphate 5'-triphosphate. ATP + GTP <=> AMP + Guanosine 3'-diphosphate 5'-triphosphate (R00429, EC 2.7.6.5). Catalysed by GTP pyrophosphokinase: GNK04_09190.
- GDP <=> GTP. GTP + Pyruvate <=> GDP + Phosphoenolpyruvate (R00430, EC 2.7.1.40). Catalysed by pyruvate kinase: pyk.
- Guanine <=> GMP. GMP + Diphosphate <=> Guanine + 5-Phospho-alpha-D-ribose 1-diphosphate (R01229, EC 2.4.2.8). Catalysed by hypoxanthine phosphoribosyltransferase: hpt (GNK04_00415).
- Xanthine <=> Xanthosine 5'-phosphate. Xanthosine 5'-phosphate + Diphosphate <=> Xanthine + 5-Phospho-alpha-D-ribose 1-diphosphate (R02142, EC 2.4.2.8). Catalysed by hypoxanthine phosphoribosyltransferase: hpt.
- Xanthosine <=> Xanthine. Xanthosine + Orthophosphate <=> Xanthine + alpha-D-Ribose 1-phosphate (R02297, EC 2.4.2.1). Catalysed by purine-nucleoside phosphorylase: deoD.
- Deoxyguanosine <=> Guanine. Deoxyguanosine + Orthophosphate <=> Guanine + 2-Deoxy-D-ribose 1-phosphate (R01969, EC 2.4.2.1). Catalysed by purine-nucleoside phosphorylase: deoD.
- Tetrahydrofolate <=> 10-Formyltetrahydrofolate. 10-Formyltetrahydrofolate + H2O <=> Formate + Tetrahydrofolate (R00944, EC 3.5.1.10). Catalysed by formyltetrahydrofolate deformylase: purU (GNK04_18720).
- Tetrahydrofolate <=> 10-Formyltetrahydrofolate. L-Methionyl-tRNA + 10-Formyltetrahydrofolate <=> Tetrahydrofolate + N-Formylmethionyl-tRNA (R03940, EC 2.1.2.9). Catalysed by methionyl-tRNA formyltransferase: fmt (GNK04_10070).
- Tetrahydrofolate <=> 5,10-Methenyltetrahydrofolate. 5'-Phosphoribosylglycinamide + 5,10-Methenyltetrahydrofolate + H2O <=> 5'-Phosphoribosyl-N-formylglycinamide + Tetrahydrofolate (R04326, EC 2.1.2.2). Catalysed by phosphoribosylglycinamide formyltransferase 1: purN.
- L-Methionine <=> 4-Methylthio-2-oxobutanoic acid. L-Methionine + H2O + Oxygen <=> 4-Methylthio-2-oxobutanoic acid + Ammonia + Hydrogen peroxide (R00648, EC 1.4.3.2). Catalysed by L-amino-acid oxidase: GNK04_05810.
- Adenosine <=> Adenine. Adenosine + Orthophosphate <=> Adenine + alpha-D-Ribose 1-phosphate (R01561, EC 2.4.2.1). Catalysed by purine-nucleoside phosphorylase: deoD.
- dATP <=> dADP. dATP + Pyruvate <=> dADP + Phosphoenolpyruvate (R01138, EC 2.7.1.40). Catalysed by pyruvate kinase: pyk.
- Deoxyadenosine <=> Adenine. Deoxyadenosine + Orthophosphate <=> Adenine + 2-Deoxy-D-ribose 1-phosphate (R02557, EC 2.4.2.1). Catalysed by purine-nucleoside phosphorylase: deoD.
- Hypoxanthine <=> Deoxyinosine. Deoxyinosine + Orthophosphate <=> Hypoxanthine + 2-Deoxy-D-ribose 1-phosphate (R02748, EC 2.4.2.1). Catalysed by purine-nucleoside phosphorylase: deoD.
- IMP <=> Hypoxanthine. IMP + Diphosphate <=> Hypoxanthine + 5-Phospho-alpha-D-ribose 1-diphosphate (R01132, EC 2.4.2.8). Catalysed by hypoxanthine phosphoribosyltransferase: hpt.
- IMP <=> GMP. IMP + Ammonia + NADP+ <=> GMP + NADPH + H+ (R01134, EC 1.7.1.7). Catalysed by GMP reductase: guaC (GNK04_05280).
- Dimethylallyl diphosphate <=> tRNA containing 6-isopentenyladenosine. Dimethylallyl diphosphate + tRNA adenine <=> Diphosphate + tRNA containing 6-isopentenyladenosine (R01122, EC 2.5.1.75). Catalysed by tRNA dimethylallyltransferase: miaA (GNK04_10605).
- 3-Methyl-2-oxobutanoic acid <=> [Dihydrolipoyllysine-residue (2-methylpropanoyl)transferase] S-(2-methylpropanoyl)dihydrolipoyllysine. 3-Methyl-2-oxobutanoic acid + Enzyme N6-(lipoyl)lysine <=> [Dihydrolipoyllysine-residue (2-methylpropanoyl)transferase] S-(2-methylpropanoyl)dihydrolipoyllysine + CO2 (R01701, EC 1.2.4.4). Catalysed by 2-oxoisovalerate dehydrogenase E1 component subunit alpha: GNK04_14255.
- 2-Oxobutanoate <=> 2-(alpha-Hydroxypropyl)thiamine diphosphate. 2-Oxobutanoate + Thiamin diphosphate <=> 2-(alpha-Hydroxypropyl)thiamine diphosphate + CO2 (R10996, EC 1.2.4.4). Catalysed by 2-oxoisovalerate dehydrogenase E1 component subunit alpha: GNK04_14255.
- 2-(alpha-Hydroxypropyl)thiamine diphosphate <=> Enzyme N6-(S-propyldihydrolipoyl)lysine. 2-(alpha-Hydroxypropyl)thiamine diphosphate + Enzyme N6-(lipoyl)lysine <=> Enzyme N6-(S-propyldihydrolipoyl)lysine + Thiamin diphosphate (R10997, EC 1.2.4.4). Catalysed by 2-oxoisovalerate dehydrogenase E1 component subunit alpha: GNK04_14255.
- (S)-3-Methyl-2-oxopentanoic acid <=> [Dihydrolipoyllysine-residue (2-methylpropanoyl)transferase] S-(2-methylbutanoyl)dihydrolipoyllysine. (S)-3-Methyl-2-oxopentanoic acid + Enzyme N6-(lipoyl)lysine <=> [Dihydrolipoyllysine-residue (2-methylpropanoyl)transferase] S-(2-methylbutanoyl)dihydrolipoyllysine + CO2 (R04225, EC 1.2.4.4). Catalysed by 2-oxoisovalerate dehydrogenase E1 component subunit alpha: GNK04_14255.
- D-Fructose 1-phosphate <=> D-Fructose 1,6-bisphosphate. ATP + D-Fructose 1-phosphate <=> ADP + D-Fructose 1,6-bisphosphate (R13203, EC 2.7.1.56). Catalysed by 1-phosphofructokinase: pfkB (GNK04_16605).
- beta-D-Glucose <=> beta-D-Glucose 6-phosphate. ATP + beta-D-Glucose <=> ADP + beta-D-Glucose 6-phosphate (R01600, EC 2.7.1.2). Catalysed by glucokinase: GNK04_19500.
- beta-D-Glucose <=> beta-D-Glucose 6-phosphate. beta-D-Glucose + ADP <=> beta-D-Glucose 6-phosphate + AMP (R09086, EC 2.7.1.147). Catalysed by ADP-dependent phosphofructokinase/glucokinase: GNK04_20735.
- CTP <=> CMP. CTP + H2O <=> CMP + Diphosphate (R00515, EC 3.6.1.-). Catalysed by nucleoside triphosphate pyrophosphatase: GNK04_15710.
- L-Lysine <=> (3S)-3,6-Diaminohexanoate (R00461, EC 5.4.3.2). Catalysed by lysine 2,3-aminomutase: ablA (GNK04_10975).
- D-Lysine <=> 6-Amino-2-oxohexanoate. D-Lysine + 2-Oxo acid <=> 6-Amino-2-oxohexanoate + D-Amino acid (R02851, EC 2.6.1.21). Catalysed by D-alanine transaminase: dat.
- Uroporphyrinogen I <=> Coproporphyrinogen I. Uroporphyrinogen I <=> Coproporphyrinogen I + 4 CO2 (R04972, EC 4.1.1.37). Catalysed by uroporphyrinogen decarboxylase: hemE.
- UMP <=> UTP. UTP + H2O <=> UMP + Diphosphate (R00662, EC 3.6.1.-). Catalysed by nucleoside triphosphate pyrophosphatase: GNK04_15710.
- UMP <=> Uracil. UMP + Diphosphate <=> Uracil + 5-Phospho-alpha-D-ribose 1-diphosphate (R00966, EC 2.4.2.9). Catalysed by pyrimidine operon attenuation protein / uracil phosphoribosyltransferase: pyrR (GNK04_09970).
- Links Menaquinol and Menaquinone. 2 Menaquinol + Oxygen + n H+ <=> 2 Menaquinone + 2 H2O + n H+ (R09492, EC 7.1.1.5). Catalysed by cytochrome aa3-600 menaquinol oxidase subunit IV: qoxD (GNK04_22485).
- Menaquinone <=> Menaquinol. Menaquinone + H+ + NADH <=> Menaquinol + NAD+ (R02964, EC 1.6.5.2). Catalysed by NAD(P)H dehydrogenase (quinone): wrbA (GNK04_17800), wrbA (GNK04_22305).
- L-Homocysteine <=> L-Methionine. S-Methyl-L-methionine + L-Homocysteine <=> 2 L-Methionine (R11063, EC 2.1.1.10). Catalysed by homocysteine S-methyltransferase: mmuM (GNK04_22430).
- L-Tryptophan <=> Indolepyruvate. L-Tryptophan + H2O + Oxygen <=> Indolepyruvate + Ammonia + Hydrogen peroxide (R00677, EC 1.4.3.2). Catalysed by L-amino-acid oxidase: GNK04_05810.
- L-Formylkynurenine <=> Formylanthranilate. L-Formylkynurenine + H2O <=> Formylanthranilate + L-Alanine (R03936, EC 3.7.1.3). Catalysed by kynureninase: kynU.
- Anthranilate <=> L-Kynurenine. L-Kynurenine + H2O <=> Anthranilate + L-Alanine (R00987, EC 3.7.1.3). Catalysed by kynureninase: kynU.
- 3-Hydroxyanthranilate <=> Cinnavalininate. 2 3-Hydroxyanthranilate + 4 Oxygen <=> Cinnavalininate + 2 Superoxide + 2 Hydrogen peroxide + 2 H+ (R02670, EC 1.11.1.21). Catalysed by catalase-peroxidase: katG.
- Nicotinate D-ribonucleoside <=> Nicotinate. Nicotinate D-ribonucleoside + Orthophosphate <=> Nicotinate + alpha-D-Ribose 1-phosphate + H+ (R02295, EC 2.4.2.1). Catalysed by purine-nucleoside phosphorylase: deoD.
- dGDP <=> dGTP. dGTP + Pyruvate <=> dGDP + Phosphoenolpyruvate (R01858, EC 2.7.1.40). Catalysed by pyruvate kinase: pyk.
- Links Enzyme N6-(lipoyl)lysine + 4-Methyl-2-oxopentanoate and [Dihydrolipoyllysine-residue (2-methylpropanoyl)transferase] S-(3-methylbutanoyl)dihydrolipoyllysine. 4-Methyl-2-oxopentanoate + Enzyme N6-(lipoyl)lysine <=> [Dihydrolipoyllysine-residue (2-methylpropanoyl)transferase] S-(3-methylbutanoyl)dihydrolipoyllysine + CO2 (R01702, EC 1.2.4.4). Catalysed by 2-oxoisovalerate dehydrogenase E1 component subunit alpha: GNK04_14255.
- L-Alanine <=> D-Alanine (R00401, EC 5.1.1.1). Catalysed by alanine racemase: alr (GNK04_01350).
- D-Arginine <=> 5-Guanidino-2-oxopentanoate. D-Arginine + 2-Oxo acid <=> 5-Guanidino-2-oxopentanoate + D-Amino acid (R02924, EC 2.6.1.21). Catalysed by D-alanine transaminase: dat.
- D-Gluconic acid <=> 6-Phospho-D-gluconate. ATP + D-Gluconic acid <=> ADP + 6-Phospho-D-gluconate (R01737, EC 2.7.1.12). Catalysed by gluconokinase: gntK (GNK04_22575).
- O-Phospho-L-serine <=> L-Cysteine. O-Phospho-L-serine + Hydrogen sulfide <=> L-Cysteine + Orthophosphate (R07274, EC 2.5.1.47). Catalysed by cysteine synthase: cysK.
- dTTP <=> dTMP. dTTP + H2O <=> dTMP + Diphosphate (R11323, EC 3.6.1.-). Catalysed by nucleoside triphosphate pyrophosphatase: GNK04_15710.
- 7,8-Diaminononanoate <=> 8-Amino-7-(carboxyamino)nonanoate. 7,8-Diaminononanoate + CO2 <=> 8-Amino-7-(carboxyamino)nonanoate (R12933, EC 6.3.3.3). Catalysed by dethiobiotin synthetase: bioD.
- Urea <=> HCO3-. Urea + 2 H2O <=> HCO3- + 2 Ammonia (R13420, EC 3.5.1.5). Catalysed by urease subunit alpha: ureC (GNK04_01705).
- Starch <=> Dextrin. Starch <=> Dextrin + Maltose (R02112, EC 3.2.1.1). Catalysed by alpha-amylase: amyS (GNK04_21275).
- Maltodextrin <=> Maltose. Maltodextrin + H2O <=> Maltose (R11262, EC 3.2.1.1). Catalysed by alpha-amylase: amyS.
- N-Acylsphingosine <=> Glucosylceramide. Glucosylceramide + H2O <=> D-Glucose + N-Acylsphingosine (R01498, EC 3.2.1.45). Catalysed by glucosylceramidase: GNK04_02055.
- Formaldehyde <=> Formate. Formaldehyde + NAD+ + H2O <=> Formate + NADH + H+ (R00604, EC 1.2.1.46). Catalysed by glutathione-independent formaldehyde dehydrogenase: fdhA (GNK04_01625).
- D-Tagatose 6-phosphate <=> D-Tagatose 1,6-bisphosphate. D-Tagatose 6-phosphate + ATP <=> D-Tagatose 1,6-bisphosphate + ADP (R03236, EC 2.7.1.11). Catalysed by 6-phosphofructokinase 1: pfkA.
- D-Tagatose 6-phosphate <=> D-Tagatose 1,6-bisphosphate. CTP + D-Tagatose 6-phosphate <=> CDP + D-Tagatose 1,6-bisphosphate (R03237, EC 2.7.1.11). Catalysed by 6-phosphofructokinase 1: pfkA.
- D-Tagatose 6-phosphate <=> D-Tagatose 1,6-bisphosphate. UTP + D-Tagatose 6-phosphate <=> UDP + D-Tagatose 1,6-bisphosphate (R03238, EC 2.7.1.11). Catalysed by 6-phosphofructokinase 1: pfkA.
- D-Tagatose 6-phosphate <=> D-Tagatose 1,6-bisphosphate. ITP + D-Tagatose 6-phosphate <=> IDP + D-Tagatose 1,6-bisphosphate (R03239, EC 2.7.1.11). Catalysed by 6-phosphofructokinase 1: pfkA.
- Glycerone <=> Glycerone phosphate. Phosphoenolpyruvate + Glycerone <=> Pyruvate + Glycerone phosphate (R01012, EC 2.7.1.121). Catalysed by phosphoenolpyruvate---glycerone phosphotransferase subunit DhaK: dhaK (GNK04_04510); phosphoenolpyruvate---glycerone phosphotransferase subunit DhaL: dhaL (GNK04_04515); phosphoenolpyruvate---glycerone phosphotransferase subunit DhaM: dhaM (GNK04_04520).
- sn-Glycerol 3-phosphate <=> Glycerol. ATP + Glycerol <=> ADP + sn-Glycerol 3-phosphate (R00847, EC 2.7.1.30). Catalysed by glycerol kinase: glpK (GNK04_19105).
- N-Acetyl-D-glucosamine 6-phosphate <=> D-Glucosamine 6-phosphate. N-Acetyl-D-glucosamine 6-phosphate + H2O <=> D-Glucosamine 6-phosphate + Acetate (R02059, EC 3.5.1.25). Catalysed by N-acetylglucosamine-6-phosphate deacetylase: nagA (GNK04_22690).
- N-Acetyl-D-glucosamine 6-phosphate <=> N-Acetylmuramic acid 6-phosphate. (R)-Lactate + N-Acetyl-D-glucosamine 6-phosphate <=> N-Acetylmuramic acid 6-phosphate + H2O (R08555, EC 4.2.1.126). Catalysed by N-acetylmuramic acid 6-phosphate etherase: murQ (GNK04_19775), murQ (GNK04_19810).
- N-Acetylmuramate <=> N-Acetylmuramic acid 6-phosphate. ATP + N-Acetylmuramate <=> ADP + N-Acetylmuramic acid 6-phosphate (R13489, EC 2.7.1.-). Catalysed by N-acetylmuramate/N-acetylglucosamine kinase: GNK04_19780.
- CDP-diacylglycerol <=> Phosphatidylglycerophosphate. CDP-diacylglycerol + sn-Glycerol 3-phosphate <=> CMP + Phosphatidylglycerophosphate (R01801, EC 2.7.8.5). Catalysed by CDP-diacylglycerol---glycerol-3-phosphate 3-phosphatidyltransferase: pgsA (GNK04_10510).
- Cardiolipin <=> Phosphatidylglycerol. 2 Phosphatidylglycerol <=> Cardiolipin + Glycerol (R07390, EC 2.7.8.-). Catalysed by cardiolipin synthase A/B: cls (GNK04_03460), cls (GNK04_14120), cls (GNK04_21765).
- D-Glucose 6-phosphate <=> D-Glucose. ATP + D-Glucose <=> ADP + D-Glucose 6-phosphate (R00299, EC 2.7.1.2). Catalysed by glucokinase: GNK04_19500.
- D-Ornithine <=> 5-Amino-2-oxopentanoic acid. D-Ornithine + 2-Oxo acid <=> 5-Amino-2-oxopentanoic acid + D-Amino acid (R02459, EC 2.6.1.21). Catalysed by D-alanine transaminase: dat.
- 4-Hydroxy-2-oxoglutarate <=> Glyoxylate. 4-Hydroxy-2-oxoglutarate <=> Pyruvate + Glyoxylate (R00470, EC 4.1.3.42). Catalysed by 2-dehydro-3-deoxyphosphogluconate aldolase / (4S)-4-hydroxy-2-oxoglutarate aldolase: eda.
- L-Asparagine <=> L-Aspartate. ATP + L-Aspartate + L-Glutamine + H2O <=> AMP + Diphosphate + L-Asparagine + L-Glutamate (R00578, EC 6.3.5.4). Catalysed by asparagine synthase (glutamine-hydrolysing): asnB (GNK04_07955), asnB (GNK04_08810), asnB (GNK04_20050).
- D-Ribose <=> D-Ribose 5-phosphate. ATP + D-Ribose <=> ADP + D-Ribose 5-phosphate (R01051, EC 2.7.1.15). Catalysed by ribokinase: rbsK (GNK04_04405).
- Butanoylphosphate <=> Butanoyl-CoA. Butanoyl-CoA + Orthophosphate <=> CoA + Butanoylphosphate (R01174, EC 2.3.1.19). Catalysed by phosphate butyryltransferase: yqiS (GNK04_14275).
- Acyl-[acyl-carrier protein] <=> trans-2,3-Dehydroacyl-[acyl-carrier protein]. Acyl-[acyl-carrier protein] + NADP+ <=> trans-2,3-Dehydroacyl-[acyl-carrier protein] + NADPH + H+ (R01404, EC 1.3.1.10, 1.3.1.104). Catalysed by enoyl-[acyl-carrier protein] reductase I: fabI; enoyl-[acyl-carrier protein] reductase III: fabL.
- (S)-Lactaldehyde <=> (S)-Lactate. (S)-Lactaldehyde + NAD+ + H2O <=> (S)-Lactate + NADH + H+ (R01446, EC 1.2.1.22). Catalysed by lactaldehyde dehydrogenase / glycolaldehyde dehydrogenase: aldA.
- (S)-Lactaldehyde <=> Methylglyoxal. (S)-Lactaldehyde + NADP+ <=> Methylglyoxal + NADPH + H+ (R02260, EC 1.1.1.283). Catalysed by methylglyoxal/glyoxal reductase: GNK04_05825, GNK04_08145.
- Nicotinamide-beta-riboside <=> Nicotinamide. Nicotinamide-beta-riboside + Orthophosphate <=> Nicotinamide + alpha-D-Ribose 1-phosphate (R02294, EC 2.4.2.1). Catalysed by purine-nucleoside phosphorylase: deoD.
- Deoxyuridine <=> Uracil. Deoxyuridine + Orthophosphate <=> Uracil + 2-Deoxy-D-ribose 1-phosphate (R02484, EC 2.4.2.1). Catalysed by purine-nucleoside phosphorylase: deoD.
- Mannitol <=> D-Mannitol 1-phosphate. Protein N(pi)-phospho-L-histidine + Mannitol <=> Protein histidine + D-Mannitol 1-phosphate (R02704, EC 2.7.1.197). Catalysed by mannitol PTS system EIICBA or EIICB component: GNK04_01150.
- 2-Deoxy-D-ribose 5-phosphate <=> Deoxyribose. 2-Deoxy-D-ribose 5-phosphate + ADP <=> Deoxyribose + ATP (R02750, EC 2.7.1.15). Catalysed by ribokinase: rbsK.
- Pantetheine <=> Pantetheine 4'-phosphate. ATP + Pantetheine <=> ADP + Pantetheine 4'-phosphate (R02971, EC 2.7.1.33). Catalysed by type II pantothenate kinase: coaW.
- 3-Mercaptolactate <=> Mercaptopyruvate. 3-Mercaptolactate + NAD+ <=> Mercaptopyruvate + NADH + H+ (R03104, EC 1.1.1.27). Catalysed by L-lactate dehydrogenase: GNK04_18215.
- Carbamate <=> Carbamoyl phosphate. ATP + Carbamate <=> ADP + Carbamoyl phosphate (R01395, EC 6.3.5.5). Catalysed by carbamoyl-phosphate synthase large subunit: carB.
- D-Allose 6-phosphate <=> D-Allulose 6-phosphate (R09030, EC 5.3.1.6). Catalysed by ribose 5-phosphate isomerase B: rpiB.
- L-Selenocysteine <=> L-Alanine + Hydrogen selenide. L-Selenocysteine + Reduced acceptor <=> Hydrogen selenide + L-Alanine + Acceptor (R03599, EC 4.4.1.16). Catalysed by cysteine desulfurase / selenocysteine lyase: sufS (GNK04_18195).
- Hydrogen selenide <=> Selenophosphoric acid. ATP + Hydrogen selenide + H2O <=> AMP + Selenophosphoric acid + Orthophosphate (R03595, EC 2.7.9.3). Catalysed by selenide, water dikinase: selD (GNK04_10805).
- Phylloquinone <=> Phylloquinol. Phylloquinone + NADH + H+ <=> Phylloquinol + NAD+ (R03816, EC 1.6.5.2). Catalysed by NAD(P)H dehydrogenase (quinone): wrbA.
- Glutaminyl-tRNA <=> L-Glutamyl-tRNA(Gln). Glutaminyl-tRNA + L-Glutamate + Orthophosphate + ADP <=> L-Glutamyl-tRNA(Gln) + L-Glutamine + ATP + H2O (R03905, EC 6.3.5.7). Catalysed by aspartyl-tRNA(Asn)/glutamyl-tRNA(Gln) amidotransferase subunit B: gatB (GNK04_01865); aspartyl-tRNA(Asn)/glutamyl-tRNA(Gln) amidotransferase subunit C: gatC (GNK04_01855).
- Cortolone <=> Tetrahydrocortisone. Cortolone + NAD+ <=> Tetrahydrocortisone + NADH + H+ (R04831, EC 1.1.1.53). Catalysed by 3alpha(or 20beta)-hydroxysteroid dehydrogenase: GNK04_05785.
- Cortol <=> Urocortisol. Cortol + NAD+ <=> Urocortisol + NADH + H+ (R04834, EC 1.1.1.53). Catalysed by 3alpha(or 20beta)-hydroxysteroid dehydrogenase: GNK04_05785.
- Pregnanediol <=> Pregnanolone. Pregnanediol + NAD+ <=> Pregnanolone + NADH + H+ (R04847, EC 1.1.1.53). Catalysed by 3alpha(or 20beta)-hydroxysteroid dehydrogenase: GNK04_05785.
- L-Selenocystathionine <=> Selenohomocysteine. L-Selenocystathionine + H2O <=> Selenohomocysteine + Ammonia + Pyruvate (R04941, EC 4.4.1.13). Catalysed by cysteine-S-conjugate beta-lyase: metC.
- Selenohomocysteine <=> L-Selenomethionine. Selenohomocysteine + 5-Methyltetrahydropteroyltri-L-glutamate <=> L-Selenomethionine + Tetrahydropteroyltri-L-glutamate (R09365, EC 2.1.1.13, 2.1.1.14). Catalysed by 5-methyltetrahydrofolate--homocysteine methyltransferase: metH; 5-methyltetrahydropteroyltriglutamate--homocysteine methyltransferase: metE.
- L-Allothreonine <=> Glycine. L-Allothreonine <=> Glycine + Acetaldehyde (R06171, EC 4.1.2.48). Catalysed by threonine aldolase: ltaE.
- Acyl-[acyl-carrier protein] <=> Acyl phosphate. Acyl-[acyl-carrier protein] + Orthophosphate <=> Acyl phosphate + Acyl-carrier protein (R12240, EC 2.3.1.274). Catalysed by phosphate acyltransferase: plsX (GNK04_10155).
- Acyl-[acyl-carrier protein] + Malonyl-[acyl-carrier protein] <=> 3-Oxoacyl-[acyl-carrier protein] + CO2 + Acyl-carrier protein (R02768, EC 2.3.1.179). Catalysed by 3-oxoacyl-[acyl-carrier-protein] synthase II: fabF.

## Other genes on the map
- atpB (GNK04_21575): F-type H+-transporting ATPase subunit a [K02108]
- atpE (GNK04_21570): F-type H+-transporting ATPase subunit c [K02110]
- atpD (GNK04_21545): F-type H+/Na+-transporting ATPase subunit beta [K02112; EC 7.1.2.2, 7.2.2.1]
- GNK04_13845: cytochrome C oxidase subunit IV [K02277; EC 7.1.1.9]
- GNK04_08555: PBP1A family penicillin-binding protein [K05366; EC 2.4.99.28, 3.4.16.4]
- GNK04_13020: D-alanyl-D-alanine carboxypeptidase [K07258; EC 3.4.16.4]
- GNK04_13650: D-alanyl-D-alanine carboxypeptidase [K07258; EC 3.4.16.4]
- dacB (GNK04_05275): D-alanyl-D-alanine carboxypeptidase/D-alanyl-D-alanine-endopeptidase [K07259; EC 3.4.16.4, 3.4.21.-]
- GNK04_19560: sulfoquinovose isomerase [K28652; EC 5.3.1.31]

Name of this pathway: Metabolic pathways - Bacillus sp. N1-1
KEGG pathway bacn01100

## Modules complete in this genome
- Valine/isoleucine biosynthesis, pyruvate => valine / 2-oxobutanoate => isoleucine (M00019)
- Cysteine biosynthesis, serine => cysteine (M00021)
- Shikimate pathway, phosphoenolpyruvate + erythrose-4P => chorismate (M00022)
- Histidine biosynthesis, PRPP => histidine (M00026)
- De novo purine biosynthesis, PRPP + glutamine => IMP (M00048)
- Adenine ribonucleotide biosynthesis, IMP => ADP,ATP (M00049)
- Formaldehyde assimilation, ribulose monophosphate pathway (M00345)
- Citrate cycle, first carbon oxidation, oxaloacetate => 2-oxoglutarate (M00010)
- Citrate cycle, second carbon oxidation, 2-oxoglutarate => oxaloacetate (M00011)
- Glyoxylate cycle (M00012)
- Glycolysis, core module involving three-carbon compounds (M00002)
- Gluconeogenesis, oxaloacetate => fructose-6P (M00003)
- PRPP biosynthesis, ribose-5P => PRPP (M00005)
- Glycolysis (Embden-Meyerhof pathway), glucose => pyruvate (M00001)
- Menaquinone biosynthesis, chorismate (+ polyprenyl-PP) => menaquinol (M00116)
- Lysine biosynthesis, acetyl-DAP pathway, aspartate => lysine (M00525)
- Pentose phosphate pathway, non-oxidative phase, fructose-6P => ribose-5P (M00007)
- Coenzyme A biosynthesis, pantothenate => CoA (M00120)
- Biotin biosynthesis, pimeloyl-ACP/CoA => biotin (M00123)
- C5 isoprenoid biosynthesis, non-mevalonate pathway (M00096)
- Assimilatory sulfate reduction, sulfate => H2S (M00176)
- Cytochrome c oxidase, prokaryotes (M00155)
- UDP-Glc biosynthesis, Glc => UDP-Glc (M00549)
- Betaine biosynthesis, choline => betaine (M00555)
- Cytochrome aa3-600 menaquinol oxidase (M00416)
- Isoleucine biosynthesis, threonine => 2-oxobutanoate => isoleucine (M00570)
- F-type ATPase, prokaryotes and chloroplasts (M00157)
- Biotin biosynthesis, BioW pathway, pimelate => pimeloyl-CoA => biotin (M00577)
- Phosphate acetyltransferase-acetate kinase pathway, acetyl-CoA => acetate (M00579)
- Pentose phosphate pathway, archaea, fructose-6P => ribose-5P (M00580)
- Leucine biosynthesis, 2-oxoisovalerate => 2-oxoisocaproate (M00432)
- Fatty acid biosynthesis, elongation (M00083)
- dTDP-L-Rha biosynthesis, Glc-1P => dTDP-L-Rha (M00793)
- Glycogen biosynthesis, glucose-1P => glycogen/starch (M00854)
- Lipoic acid biosynthesis, animals and bacteria, octanoyl-ACP => dihydrolipoyl-H => dihydrolipoyl-E2 (M00883)
- UDP-GlcNAc biosynthesis, prokaryotes, Fru-6P => UDP-GlcNAc (M00909)
- Pyridoxal phosphate biosynthesis, R5P + glyceraldehyde-3P + glutamine => pyridoxal-P (M00916)
- Thiamine salvage pathway, HMP/HET => TMP (M00899)
- UDP-MurNAc biosynthesis, Fru-6P => UDP-MurNAc (M00995)
- PreQ1 biosynthesis, GTP => 7-Aminomethyl-7-deazaguanine (M00988)
